One subsystem of Model Exported from COBRA Toolbox (emilpaulitz/PCM), a genome-scale metabolic model of an organism or community that the file does not name: 56 reactions and 25 genes.

1. 1-(5'-phosphoribosyl)-5-amino-4-(N-succinocarboxamide)-imidazole AMP-lyase, EC 4.3.2.2
   (2S)-2-[5-amino-1-(5-O-phosphonato-beta-D-ribosyl)imidazole-4-carboxamido]succinate + 1.83415 prot_G00377 → 5-amino-1-(5-phospho-D-ribosyl)imidazole-4-carboxamide + Fumarate  (chloroplast)
   Genes: ATJea_1G41430
   Rhea 23920, 23921; KEGG R04559; MetaNetX MNXR189171

2. 1-(5'-phosphoribosyl)-5-amino-4-(N-succinocarboxamide)-imidazole AMP-lyase, EC 4.3.2.2
   (2S)-2-[5-amino-1-(5-O-phosphonato-beta-D-ribosyl)imidazole-4-carboxamido]succinate + 1.85519 prot_G01157 → 5-amino-1-(5-phospho-D-ribosyl)imidazole-4-carboxamide + Fumarate  (chloroplast)
   Genes: ATJea_4G25610
   Rhea 23920, 23921; KEGG R04559; MetaNetX MNXR189171

3. IMP_L-Aspartate ligase, EC 6.3.4.4
   Aspartate + Inosine 5-Monophosphate + Guanosine triphosphate + 2.22672 prot_G00880 → Orthophosphate + 2 H+, proton + adenylo-succinate + Guanosine diphosphate  (chloroplast)
   Genes: ATJea_3G52910
   Rhea 15753, 15754; KEGG R01135; MetaNetX MNXR192666

4. AMP aminohydrolase, EC 3.5.4.17, 3.5.4.6
   Adenosine 5-monophosphate + H2O, water + H+, proton + 0.448082 prot_standard → Inosine 5-Monophosphate + Ammonia  (chloroplast)
   Rhea 14777, 14778; KEGG R00181; MetaNetX MNXR190279
   Note: Evidence and GPR from Uniprot or BRENDA

5. IMP 1,2-hydrolase (decyclizing), EC 3.5.4.10
   H2O, water + Inosine 5-Monophosphate + 1.74832 prot_G00571 → 5-Formamidoimidazole-4-carboxamide ribotide  (chloroplast)
   Genes: ATJea_2G34090
   Rhea 18445, 18446; KEGG R01127; MetaNetX MNXR188247

6. IMP 1,2-hydrolase (decyclizing) (reversible), EC 3.5.4.10
   5-Formamidoimidazole-4-carboxamide ribotide + 1.74832 prot_G00571 → H2O, water + Inosine 5-Monophosphate  (chloroplast)
   Genes: ATJea_2G34090
   Rhea 18445, 18446; KEGG R01127; MetaNetX MNXR188247

7. ATP pyrophosphohydrolase, EC 3.1.4.1, 3.6.1.8, 3.6.1.9
   H2O, water + Adenosine 5-triphosphate + 0.448082 prot_standard → Adenosine 5-monophosphate + Diphosphate, Pyrophosphate + H+, proton  (chloroplast)
   Rhea 14245, 14246; KEGG R00087; MetaNetX MNXR145807

8. ATP:AMP phosphotransferase, EC 2.7.4.3
   Adenosine 5-monophosphate + Adenosine 5-triphosphate + 0.0174127 prot_G01524 → 2 Adenosine 5-diphosphate  (chloroplast)
   Genes: ATJea_5G35650
   Rhea 12973, 12974; KEGG R00127; MetaNetX MNXR95450

9. ATP:AMP phosphotransferase (reversible), EC 2.7.4.3
   2 Adenosine 5-diphosphate + 0.0174127 prot_G01524 → Adenosine 5-monophosphate + Adenosine 5-triphosphate  (chloroplast)
   Genes: ATJea_5G35650
   Rhea 12973, 12974; KEGG R00127; MetaNetX MNXR95450

10. adenosine 5'-monophosphate phosphohydrolase, EC 3.1.3.5
   Adenosine 5-monophosphate + H2O, water + 0.448082 prot_standard → Orthophosphate + Adenosine  (chloroplast)
   Rhea 29375, 29376; KEGG R00183; MetaNetX MNXR188533
   Note: Evidence and GPR from Uniprot or BRENDA

11. ATP:adenosine 5'-phosphotransferase, EC 2.7.1.20
   Adenosine 5-triphosphate + Adenosine + 0.448082 prot_standard → Adenosine 5-monophosphate + Adenosine 5-diphosphate + H+, proton  (chloroplast)
   Rhea 20824, 20825; KEGG R00185; MetaNetX MNXR190585
   Note: Evidence and GPR from Uniprot or BRENDA

12. AMP:diphosphate phospho-D-ribosyltransferase, EC 2.4.2.7
   Adenosine 5-monophosphate + Diphosphate, Pyrophosphate + 0.0271564 prot_P31166 → Adenine + 5-Phosphoribosyl 1-pyrophosphate  (chloroplast)
   Genes: At1g27450
   Rhea 16609, 16610; KEGG R00190; MetaNetX MNXR190607

13. AMP:diphosphate phospho-D-ribosyltransferase (reversible), EC 2.4.2.7
   Adenine + 5-Phosphoribosyl 1-pyrophosphate + 0.785876 prot_P31166 → Adenosine 5-monophosphate + Diphosphate, Pyrophosphate  (chloroplast)
   Genes: At1g27450
   Rhea 16609, 16610; KEGG R00190; MetaNetX MNXR190607

14. guanosine-3',5'-bis(diphosphate) 3'-diphosphohydrolase (reversible), EC 3.1.7.2
   Diphosphate, Pyrophosphate + H+, proton + Guanosine diphosphate + 0.448082 prot_standard → H2O, water + Guanosine 3',5'-bis(diphosphate)  (chloroplast)
   Rhea 14253, 14254; KEGG R00336; MetaNetX MNXR188692
   Note: Evidence and GPR from Uniprot or BRENDA

15. GTP phosphohydrolase, EC 3.6.1.5, 3.6.5.1, 3.6.5.2, 3.6.5.3
   H2O, water + Guanosine triphosphate + 0.448082 prot_standard → Orthophosphate + H+, proton + Guanosine diphosphate  (chloroplast)
   Rhea 19669, 19670; KEGG R00335; MetaNetX MNXR188537
   Note: Imported from aragem model, gpr from Uniprot

16. ATP:GMP phosphotransferase (reversible), EC 2.7.4.8
   Adenosine 5-diphosphate + 2 H+, proton + Guanosine diphosphate + 0.126103 prot_Q94JM2 → Adenosine 5-triphosphate + GMP  (chloroplast)
   Genes: At3g06200
   Rhea 20780, 20781; KEGG R00332; MetaNetX MNXR188119
   Note: Imported from aragem model, gpr from Uniprot

17. ATP:GDP phosphotransferase, EC 2.7.4.6
   Adenosine 5-triphosphate + Guanosine diphosphate + 0.00284732 prot_G01495 → Adenosine 5-diphosphate + Guanosine triphosphate  (chloroplast)
   Genes: ATJea_5G62020
   Rhea 27686, 27687; KEGG R00330; MetaNetX MNXR190718

18. ATP:IDP phosphotransferase (reversible), EC 2.7.4.6
   Adenosine 5-diphosphate + ITP + 0.00284732 prot_G01495 → Adenosine 5-triphosphate + H+, proton + IDP  (chloroplast)
   Genes: ATJea_5G62020
   Rhea 30347, 30348; KEGG R00722; MetaNetX MNXR189751

19. ATP:GMP phosphotransferase, EC 2.7.4.8
   Adenosine 5-triphosphate + GMP + 0.126103 prot_Q94JM2 → Adenosine 5-diphosphate + 2 H+, proton + Guanosine diphosphate  (chloroplast)
   Genes: At3g06200
   Rhea 20780, 20781; KEGG R00332; MetaNetX MNXR188119
   Note: Imported from aragem model, gpr from Uniprot

20. 2'-deoxyadenosine 5'-diphosphate:oxidized-thioredoxin 2'-oxidoreductase, EC 1.17.4.1
   Adenosine 5-diphosphate + Thioredoxin + 0.448082 prot_standard → H2O, water + dADP + Thioredoxin disulfide  (chloroplast)
   KEGG R02017; MetaNetX MNXR146315
   Note: Evidence and GPR from Uniprot or BRENDA

21. guanosine-3',5'-bis(diphosphate) 3'-diphosphohydrolase, EC 3.1.7.2
   H2O, water + Guanosine 3',5'-bis(diphosphate) + 0.448082 prot_standard → Diphosphate, Pyrophosphate + H+, proton + Guanosine diphosphate  (chloroplast)
   Rhea 14253, 14254; KEGG R00336; MetaNetX MNXR188692
   Note: Evidence and GPR from Uniprot or BRENDA

22. 5-phosphoribosylamine:diphosphate phospho-alpha-D-ribosyltransferase (glutamate-amidating), EC 2.4.2.14
   Diphosphate, Pyrophosphate + Glutamate + 5-phospho-beta-D-ribosylaminium + 0.00688849 prot_G00511 → H2O, water + Glutamine + 5-Phosphoribosyl 1-pyrophosphate  (chloroplast)
   Genes: ATJea_2G16670
   Rhea 14905, 14906; KEGG R01072; MetaNetX MNXR188137

23. ADP-ribose ribophosphohydrolase, EC 3.6.1.13, 3.6.1.21, 3.6.1.53
   H2O, water + ADP-ribose + 71.2824 prot_P93740 → Adenosine 5-monophosphate + 4 H+, proton + D-Ribose 5-phosphate  (chloroplast)
   Genes: At2g42070
   Rhea 10412, 10413; KEGG R01054; MetaNetX MNXR152012
   Note: Imported from aragem model, gpr from Uniprot

24. ATP:adenylylsulfate 3'-phosphotransferase, EC 2.7.1.25
   Adenosine 5-triphosphate + 3 H+, proton + Adenosine 5-phosphosulfate + 0.165483 prot_Q43295 → Adenosine 5-diphosphate + 3'-Phosphoadenylyl sulfate  (chloroplast)
   Genes: At2g14750
   Rhea 24152, 24153; KEGG R00509; MetaNetX MNXR190488
   Note: Imported from aragem model, gpr from Uniprot

25. ATP:adenylylsulfate 3'-phosphotransferase, EC 2.7.1.25
   Adenosine 5-triphosphate + 3 H+, proton + Adenosine 5-phosphosulfate + 0.17765 prot_O49196 → Adenosine 5-diphosphate + 3'-Phosphoadenylyl sulfate  (chloroplast)
   Genes: At4g39940
   Rhea 24152, 24153; KEGG R00509; MetaNetX MNXR190488
   Note: Imported from aragem model, gpr from Uniprot

26. ATP:adenylylsulfate 3'-phosphotransferase, EC 2.7.1.25
   Adenosine 5-triphosphate + 3 H+, proton + Adenosine 5-phosphosulfate + 0.18925 prot_Q84JF0 → Adenosine 5-diphosphate + 3'-Phosphoadenylyl sulfate  (chloroplast)
   Genes: At5g67520
   Rhea 24152, 24153; KEGG R00509; MetaNetX MNXR190488
   Note: Imported from aragem model, gpr from Uniprot

27. ATP:IDP phosphotransferase, EC 2.7.4.6
   Adenosine 5-triphosphate + H+, proton + IDP + 0.00284732 prot_G01495 → Adenosine 5-diphosphate + ITP  (chloroplast)
   Genes: ATJea_5G62020
   Rhea 30347, 30348; KEGG R00722; MetaNetX MNXR189751

28. D-Ribose 1,5-phosphomutase (reversible), EC 5.4.2.2
   2 H+, proton + D-Ribose 5-phosphate + 0.0474518 prot_Q9SCY0 → alpha-D-Ribose 1-phosphate  (chloroplast)
   Genes: At5g51820
   Rhea 18793, 18794; KEGG R01057; MetaNetX MNXR189820

29. D-Ribose 1,5-phosphomutase, EC 5.4.2.2
   alpha-D-Ribose 1-phosphate + 0.0474518 prot_Q9SCY0 → 2 H+, proton + D-Ribose 5-phosphate  (chloroplast)
   Genes: At5g51820
   Rhea 18793, 18794; KEGG R01057; MetaNetX MNXR189820

30. IMP:NAD+ oxidoreductase, EC 1.1.1.205
   H2O, water + H+, proton + Inosine 5-Monophosphate + NAD+ + 0.448082 prot_standard → NADH + Xanthosine 5'-phosphate  (chloroplast)
   Rhea 11708, 11709; KEGG R01130; MetaNetX MNXR188253
   Note: Evidence and GPR from Uniprot or BRENDA

31. IMP:NAD+ oxidoreductase (reversible), EC 1.1.1.205
   NADH + Xanthosine 5'-phosphate + 0.448082 prot_standard → H2O, water + H+, proton + Inosine 5-Monophosphate + NAD+  (chloroplast)
   Rhea 11708, 11709; KEGG R01130; MetaNetX MNXR188253
   Note: Evidence and GPR from Uniprot or BRENDA

32. ADP-ribose ribophosphohydrolase, EC 3.6.1.13, 3.6.1.21, 3.6.1.53
   H2O, water + ADP-ribose + 79.2917 prot_Q9SZ63 → Adenosine 5-monophosphate + 4 H+, proton + D-Ribose 5-phosphate  (chloroplast)
   Genes: At4g11980
   Rhea 10412, 10413; KEGG R01054; MetaNetX MNXR152012
   Note: Imported from aragem model, gpr from Uniprot

33. ATP:guanosine 5'-phosphotransferase, EC 2.7.1.73
   Adenosine 5-triphosphate + H+, proton + Guanosine + 0.448082 prot_standard → Adenosine 5-diphosphate + GMP  (chloroplast)
   Rhea 27710, 27711; KEGG R01228; MetaNetX MNXR188159
   Note: Evidence and GPR from Uniprot or BRENDA

34. guanosine 5'-monophosphate phosphohydrolase, EC 3.1.3.5
   H2O, water + GMP + 0.448082 prot_standard → Orthophosphate + 2 H+, proton + Guanosine  (chloroplast)
   Rhea 27714, 27715; KEGG R01227; MetaNetX MNXR188143
   Note: Evidence and GPR from Uniprot or BRENDA

35. ATP:dGDP phosphotransferase, EC 2.7.4.6
   Adenosine 5-triphosphate + H+, proton + dGDP + 0.00342846 prot_O49203 → Adenosine 5-diphosphate + dGTP  (chloroplast)
   Genes: At4g11010
   Rhea 27690, 27691; KEGG R01857; MetaNetX MNXR96118

36. ATP:dGDP phosphotransferase, EC 2.7.4.6
   Adenosine 5-triphosphate + H+, proton + dGDP + 0.00343365 prot_Q8LAH8 → Adenosine 5-diphosphate + dGTP  (chloroplast)
   Genes: At4g23900
   Rhea 27690, 27691; KEGG R01857; MetaNetX MNXR96118

37. ATP:dGDP phosphotransferase, EC 2.7.4.6
   Adenosine 5-triphosphate + H+, proton + dGDP + 0.00340394 prot_O64903 → Adenosine 5-diphosphate + dGTP  (chloroplast)
   Genes: At5g63310
   Rhea 27690, 27691; KEGG R01857; MetaNetX MNXR96118

38. 2'-deoxyguanosine 5'-diphosphate:oxidized-thioredoxin 2'-oxidoreductase, EC 1.17.4.1
   3 H+, proton + Thioredoxin + Guanosine diphosphate + 0.448082 prot_standard → H2O, water + Thioredoxin disulfide + dGDP  (chloroplast)
   KEGG R02019; MetaNetX MNXR146321
   Note: Evidence and GPR from Uniprot or BRENDA

39. 5-phosphoribosylamine:diphosphate phospho-alpha-D-ribosyltransferase (glutamate-amidating) (reversible), EC 2.4.2.14
   H2O, water + Glutamine + 5-Phosphoribosyl 1-pyrophosphate + 0.00688849 prot_G00511 → Diphosphate, Pyrophosphate + Glutamate + 5-phospho-beta-D-ribosylaminium  (chloroplast)
   Genes: ATJea_2G16670
   Rhea 14905, 14906; KEGG R01072; MetaNetX MNXR188137

40. 5-phosphoribosylamine:diphosphate phospho-alpha-D-ribosyltransferase (glutamate-amidating), EC 2.4.2.14
   Diphosphate, Pyrophosphate + Glutamate + 5-phospho-beta-D-ribosylaminium + 0.00676335 prot_G01182 → H2O, water + Glutamine + 5-Phosphoribosyl 1-pyrophosphate  (chloroplast)
   Genes: ATJea_4G41760
   Rhea 14905, 14906; KEGG R01072; MetaNetX MNXR188137

41. 5-phosphoribosylamine:diphosphate phospho-alpha-D-ribosyltransferase (glutamate-amidating) (reversible), EC 2.4.2.14
   H2O, water + Glutamine + 5-Phosphoribosyl 1-pyrophosphate + 0.00676335 prot_G01182 → Diphosphate, Pyrophosphate + Glutamate + 5-phospho-beta-D-ribosylaminium  (chloroplast)
   Genes: ATJea_4G41760
   Rhea 14905, 14906; KEGG R01072; MetaNetX MNXR188137

42. 5-phosphoribosylamine:diphosphate phospho-alpha-D-ribosyltransferase (glutamate-amidating), EC 2.4.2.14
   Diphosphate, Pyrophosphate + Glutamate + 5-phospho-beta-D-ribosylaminium + 0.00647583 prot_G01155 → H2O, water + Glutamine + 5-Phosphoribosyl 1-pyrophosphate  (chloroplast)
   Genes: ATJea_4G45750
   Rhea 14905, 14906; KEGG R01072; MetaNetX MNXR188137

43. 5-phosphoribosylamine:diphosphate phospho-alpha-D-ribosyltransferase (glutamate-amidating) (reversible), EC 2.4.2.14
   H2O, water + Glutamine + 5-Phosphoribosyl 1-pyrophosphate + 0.00647583 prot_G01155 → Diphosphate, Pyrophosphate + Glutamate + 5-phospho-beta-D-ribosylaminium  (chloroplast)
   Genes: ATJea_4G45750
   Rhea 14905, 14906; KEGG R01072; MetaNetX MNXR188137

44. xanthosine-5'-phosphate:L-glutamine amido-ligase (AMP-forming), EC 6.3.5.2
   H2O, water + Adenosine 5-triphosphate + Glutamine + Xanthosine 5'-phosphate + 0.448082 prot_standard → Adenosine 5-monophosphate + Diphosphate, Pyrophosphate + Glutamate + 2 H+, proton + GMP  (chloroplast)
   Rhea 11680, 11681; KEGG R01231; MetaNetX MNXR188149
   Note: Evidence and GPR from Uniprot or BRENDA

45. 1-(5-phospho-D-ribosyl)-5-amino-4-imidazolecarboxylate carboxy-lyase, EC 4.1.1.21
   H+, proton + 5-amino-1-(5-phosphonato-D-ribosyl)imidazolium-4-carboxylate + 0.209747 prot_G00436 → 5-Aminoimidazole ribonucleotide + CO2, carbon dioxide  (chloroplast)
   Genes: ATJea_2G36650
   Rhea 10792, 10793; KEGG R04209; MetaNetX MNXR108735

46. 1-(5-phospho-D-ribosyl)-5-amino-4-imidazolecarboxylate carboxy-lyase (reversible), EC 4.1.1.21
   5-Aminoimidazole ribonucleotide + CO2, carbon dioxide + 0.209747 prot_G00436 → H+, proton + 5-amino-1-(5-phosphonato-D-ribosyl)imidazolium-4-carboxylate  (chloroplast)
   Genes: ATJea_2G36650
   Rhea 10792, 10793; KEGG R04209; MetaNetX MNXR108735

47. rxn01375, EC 3.6.1.21
   H2O, water + ADP-ribose + 1.50063 prot_Q9SZ63 → Adenosine 5-monophosphate + 2 H+, proton + alpha-D-Ribose 1-phosphate  (chloroplast)
   Genes: At4g11980
   KEGG R01885; MetaNetX MNXR132688
   Note: Imported from aragem model, gpr from Uniprot

48. xanthosine-5'-phosphate:ammonia ligase (AMP-forming), EC 6.3.5.2
   Adenosine 5-triphosphate + Xanthosine 5'-phosphate + Ammonia + 0.448082 prot_standard → Adenosine 5-monophosphate + Diphosphate, Pyrophosphate + 2 H+, proton + GMP  (chloroplast)
   Rhea 18301, 18302; KEGG R01230; MetaNetX MNXR188147
   Note: Evidence and GPR from Uniprot or BRENDA

49. ATP:dADP phosphotransferase, EC 2.7.4.6
   Adenosine 5-triphosphate + dADP + 0.00284732 prot_G01495 → Adenosine 5-diphosphate + dATP  (chloroplast)
   Genes: ATJea_5G62020
   Rhea 27674, 27675; KEGG R01137; MetaNetX MNXR101940

50. ATP:GTP 3'-diphosphotransferase, EC 2.7.6.5
   Adenosine 5-triphosphate + Guanosine triphosphate + 0.174355 prot_Q9SYH1 → Adenosine 5-monophosphate + Guanosine 3'-diphosphate 5'-triphosphate  (chloroplast)
   Genes: At1g54130
   Rhea 22088, 22089; KEGG R00429; MetaNetX MNXR188173
   Note: Imported from aragem model, gpr from Uniprot

51. ATP:GTP 3'-diphosphotransferase, EC 2.7.6.5
   Adenosine 5-triphosphate + Guanosine triphosphate + 0.172887 prot_Q9LVJ3 → Adenosine 5-monophosphate + Guanosine 3'-diphosphate 5'-triphosphate  (chloroplast)
   Genes: At3g14050
   Rhea 22088, 22089; KEGG R00429; MetaNetX MNXR188173
   Note: Imported from aragem model, gpr from Uniprot

52. ATP:GTP 3'-diphosphotransferase, EC 2.7.6.5
   Adenosine 5-triphosphate + Guanosine triphosphate + 0.145621 prot_Q84R11 → Adenosine 5-monophosphate + Guanosine 3'-diphosphate 5'-triphosphate  (chloroplast)
   Genes: At3g17470
   Rhea 22088, 22089; KEGG R00429; MetaNetX MNXR188173
   Note: Imported from aragem model, gpr from Uniprot

53. ATP:GTP 3'-diphosphotransferase, EC 2.7.6.5
   Adenosine 5-triphosphate + Guanosine triphosphate + 0.215857 prot_F4JHA2 → Adenosine 5-monophosphate + Guanosine 3'-diphosphate 5'-triphosphate  (chloroplast)
   Genes: At4g02260
   Rhea 22088, 22089; KEGG R00429; MetaNetX MNXR188173
   Note: Imported from aragem model, gpr from Uniprot

54. formate:N1-(5-phospho-beta-D-ribosyl)glycinamide ligase (ADP-forming), EC 6.3.1.21
   Adenosine 5-triphosphate + Formate + 5-phosphoribosylglycineamide + 0.448082 prot_standard → Adenosine 5-diphosphate + Orthophosphate + H+, proton + 5-phosphoribosyl-formylglycinamide  (chloroplast)
   Rhea 24829, 24830; KEGG R06974; MetaNetX MNXR166374
   Note: Evidence and GPR from Uniprot or BRENDA

55. N6-(1,2-dicarboxyethyl)AMP AMP-lyase (fumarate-forming), EC 4.3.2.2
   adenylo-succinate + 1.83415 prot_G00377 → Adenosine 5-monophosphate + Fumarate  (chloroplast)
   Genes: ATJea_1G41430
   Rhea 16853, 16854; KEGG R01083; MetaNetX MNXR190613

56. N6-(1,2-dicarboxyethyl)AMP AMP-lyase (fumarate-forming), EC 4.3.2.2
   adenylo-succinate + 1.85519 prot_G01157 → Adenosine 5-monophosphate + Fumarate  (chloroplast)
   Genes: ATJea_4G25610
   Rhea 16853, 16854; KEGG R01083; MetaNetX MNXR190613

Genes: ATJea_3G52910, ATJea_5G35650, At1g27450, ATJea_5G62020, At3g06200, At1g54130, At3g14050, At3g17470, At4g02260, At2g14750, At4g39940, At5g67520, At2g42070, At4g11980, At5g51820, ATJea_2G16670, ATJea_4G41760, ATJea_4G45750, ATJea_1G41430, ATJea_4G25610, ATJea_2G34090, At4g11010, At4g23900, At5g63310, ATJea_2G36650

Subsystem: Purine metabolism